Fructose and mannose metabolism in Lactiplantibacillus plantarum
Subsystem of Lactobacillus plantarum strain TISTR875 (Tjmoutinho/Lactobacillus), a genome-scale metabolic model of Lactiplantibacillus plantarum. It holds 9 reactions and 11 genes.
The model file names no subsystems; reactions are grouped by the subsystem or pathway that their identifiers have in BiGG, VMH, KEGG or MetaCyc, so a group may be only a fragment of its pathway.

- NAD + Sorbitol 6-phosphate <=> NADH + H+ + D-fructose-6-phosphate in the cytosol. D-sorbitol-6-phosphate:NAD 2-oxidoreductase (EC 1.1.1.140), encoded by 1590_._348_._peg_._957 or 1590_._348_._peg_._957.
- ATP + L-Fucose <=> ADP + H+ + L-Fucose 1-phosphate in the cytosol. ATP:6-deoxy-L-galactose 1-phosphotransferase (EC 2.7.1.52), encoded by 1590_._348_._peg_._2644.
- ATP + D-Fructose <=> ADP + H+ + D-fructose-1-phosphate in the cytosol. ATP:D-fructose 1-phosphotransferase (EC 2.7.1.3), encoded by 1590_._348_._peg_._260.
- ATP + D-fructose-1-phosphate <=> ADP + H+ + D-fructose-1,6-bisphosphate in the cytosol. ATP:D-fructose-1-phosphate 6-phosphotransferase (EC 2.7.1.56), encoded by 1590_._348_._peg_._2644 or 1590_._348_._peg_._1258.
- D-fructose-1-phosphate <=> Glycerone-phosphate + D-Glyceraldehyde in the cytosol. D-Fructose 1-phosphate D-glyceraldehyde-3-phosphate-lyase (EC 4.1.2.13), encoded by 1590_._348_._peg_._2268.
- L-Rhamnulose 1-phosphate <=> Glycerone-phosphate + L-Lactaldehyde in the cytosol. L-Rhamnulose-1-phosphate lactaldehyde-lyase (EC 4.1.2.19), encoded by 1590_._348_._peg_._1349 or (1590_._348_._peg_._1321 or 1590_._348_._peg_._1851).
- ATP + D-Glyceraldehyde <=> ADP + H+ + Glyceraldehyde3-phosphate in the cytosol. ATP:D-glyceraldehyde 3-phosphotransferase (EC 2.7.1.28), encoded by 1590_._348_._peg_._1561.
- L-Rhamnose <=> L-Rhamnulose in the cytosol. L-Rhamnose ketol-isomerase (EC 5.3.1.14), encoded by 1590_._348_._peg_._1350 or 1590_._348_._peg_._1350.
- ATP + L-Rhamnulose <=> ADP + H+ + L-Rhamnulose 1-phosphate in the cytosol. ATP:L-rhamnulose 1-phosphotransferase (EC 2.7.1.5), encoded by 1590_._348_._peg_._1352.